Transport, extracellular in Homo sapiens (part 2 of 10)
Subsystem of FastCoreTest (opencobra/cobratoolbox), a genome-scale metabolic model of Homo sapiens. It holds 1339 reactions and 255 genes.

146. fatty acid electroneutral transport
   Sodium [cytosol] + arachidonate [cytosol] <-> Sodium [extracellular space] + arachidonate [extracellular space]
   Genes: SLC27A5
   Evidence: PMID 10479480, 12856180, 15522816
   Note: electroneutral transport NJ

147. ATP-binding Cassette (ABC) TCDB:3.A.1.211.1
   H2O [cytosol] + ATP [cytosol] + arachidonate [cytosol] -> ADP [cytosol] + H+ [cytosol] + phosphate [cytosol] + arachidonate [extracellular space]
   Genes: ABCA1
   Evidence: PMID 16858612

148. Resistance-Nodulation-Cell Division (RND) TCDB:2.A.60.1.2
   Bicarbonate [cytosol] + Reduced glutathione [cytosol] + Leukotriene D4 [extracellular space] <-> Bicarbonate [extracellular space] + Reduced glutathione [extracellular space] + Leukotriene D4 [cytosol]
   Genes: SLCO2A1
   Evidence: PMID 11076394, 11076396, 14579113

149. Resistance-Nodulation-Cell Division (RND) TCDB:2.A.60.1.2
   Bicarbonate [cytosol] + Reduced glutathione [cytosol] + 20-hydroxy-arachidonate [extracellular space] <-> Bicarbonate [extracellular space] + Reduced glutathione [extracellular space] + 20-hydroxy-arachidonate [cytosol]
   Genes: SLCO2A1
   Evidence: PMID 11076394, 11076396, 14579113

150. Organic anion transporter 5 Utilized transport
   20-hydroxy-arachidonate [extracellular space] <-> 20-hydroxy-arachidonate [cytosol]
   Genes: SLC22A10
   Evidence: PMID 11023036, 12739169, 12856180, 12883891, 1554704, 18021224, 4553030, 793184, 8725559, 8781017

151. Resistance-Nodulation-Cell Division (RND) TCDB:2.A.60.1.2
   Bicarbonate [cytosol] + Reduced glutathione [cytosol] + leukotriene A4(1-) [extracellular space] <-> Bicarbonate [extracellular space] + leukotriene A4(1-) [cytosol] + Reduced glutathione [extracellular space]
   Genes: SLCO2A1
   Evidence: PMID 11076394, 11076396, 14579113

152. Resistance-Nodulation-Cell Division (RND) TCDB:2.A.60.1.2
   Bicarbonate [cytosol] + Reduced glutathione [cytosol] + leukotriene B4(1-) [extracellular space] <-> Bicarbonate [extracellular space] + Reduced glutathione [extracellular space] + leukotriene B4(1-) [cytosol]
   Genes: SLCO2A1
   Evidence: PMID 11076394, 11076396, 14579113

153. Resistance-Nodulation-Cell Division (RND) TCDB:2.A.60.1.2
   Bicarbonate [cytosol] + Reduced glutathione [cytosol] + leukotriene F4 [extracellular space] <-> Bicarbonate [extracellular space] + Reduced glutathione [extracellular space] + leukotriene F4 [cytosol]
   Genes: SLCO2A1
   Evidence: PMID 11076394, 11076396, 14579113

154. Resistance-Nodulation-Cell Division (RND) TCDB:2.A.60.1.2
   Bicarbonate [cytosol] + Reduced glutathione [cytosol] + prostaglandin A1(1-) [extracellular space] <-> Bicarbonate [extracellular space] + Reduced glutathione [extracellular space] + prostaglandin A1(1-) [cytosol]
   Genes: SLCO2A1
   Evidence: PMID 11076394, 11076396, 14579113

155. Organic anion transporter 5 Utilized transport
   prostaglandin A1(1-) [extracellular space] <-> prostaglandin A1(1-) [cytosol]
   Genes: SLC22A10
   Evidence: PMID 11023036, 12739169, 12856180, 12883891, 1554704, 18021224, 4553030, 793184, 8725559, 8781017

156. Resistance-Nodulation-Cell Division (RND) TCDB:2.A.60.1.2
   Bicarbonate [cytosol] + Reduced glutathione [cytosol] + prostaglandin-a2 [extracellular space] <-> Bicarbonate [extracellular space] + Reduced glutathione [extracellular space] + prostaglandin-a2 [cytosol]
   Genes: SLCO2A1
   Evidence: PMID 11076394, 11076396, 14579113

157. Organic anion transporter 5 Utilized transport
   prostaglandin-a2 [extracellular space] <-> prostaglandin-a2 [cytosol]
   Genes: SLC22A10
   Evidence: PMID 11023036, 12739169, 12856180, 12883891, 1554704, 18021224, 4553030, 793184, 8725559, 8781017

158. Resistance-Nodulation-Cell Division (RND) TCDB:2.A.60.1.2
   Bicarbonate [cytosol] + Reduced glutathione [cytosol] + prostaglandin-b1 [extracellular space] <-> Bicarbonate [extracellular space] + Reduced glutathione [extracellular space] + prostaglandin-b1 [cytosol]
   Genes: SLCO2A1
   Evidence: PMID 11076394, 11076396, 14579113

159. Organic anion transporter 5 Utilized transport
   prostaglandin-b1 [extracellular space] <-> prostaglandin-b1 [cytosol]
   Genes: SLC22A10
   Evidence: PMID 11023036, 12739169, 12856180, 12883891, 1554704, 18021224, 4553030, 793184, 8725559, 8781017

160. Resistance-Nodulation-Cell Division (RND) TCDB:2.A.60.1.2
   Bicarbonate [cytosol] + Reduced glutathione [cytosol] + prostaglandin-b2 [extracellular space] <-> Bicarbonate [extracellular space] + Reduced glutathione [extracellular space] + prostaglandin-b2 [cytosol]
   Genes: SLCO2A1
   Evidence: PMID 11076394, 11076396, 14579113

161. Organic anion transporter 5 Utilized transport
   prostaglandin-b2 [extracellular space] <-> prostaglandin-b2 [cytosol]
   Genes: SLC22A10
   Evidence: PMID 11023036, 12739169, 12856180, 12883891, 1554704, 18021224, 4553030, 793184, 8725559, 8781017

162. Resistance-Nodulation-Cell Division (RND) TCDB:2.A.60.1.2
   Bicarbonate [cytosol] + Reduced glutathione [cytosol] + prostaglandin C1(1-) [extracellular space] <-> Bicarbonate [extracellular space] + Reduced glutathione [extracellular space] + prostaglandin C1(1-) [cytosol]
   Genes: SLCO2A1
   Evidence: PMID 11076394, 11076396, 14579113

163. Organic anion transporter 5 Utilized transport
   prostaglandin C1(1-) [extracellular space] <-> prostaglandin C1(1-) [cytosol]
   Genes: SLC22A10
   Evidence: PMID 11023036, 12739169, 12856180, 12883891, 1554704, 18021224, 4553030, 793184, 8725559, 8781017

164. Resistance-Nodulation-Cell Division (RND) TCDB:2.A.60.1.2
   Bicarbonate [cytosol] + Reduced glutathione [cytosol] + prostaglandin-c2 [extracellular space] <-> Bicarbonate [extracellular space] + Reduced glutathione [extracellular space] + prostaglandin-c2 [cytosol]
   Genes: SLCO2A1
   Evidence: PMID 11076394, 11076396, 14579113

165. Organic anion transporter 5 Utilized transport
   prostaglandin-c2 [extracellular space] <-> prostaglandin-c2 [cytosol]
   Genes: SLC22A10
   Evidence: PMID 11023036, 12739169, 12856180, 12883891, 1554704, 18021224, 4553030, 793184, 8725559, 8781017

166. Resistance-Nodulation-Cell Division (RND) TCDB:2.A.60.1.2
   Bicarbonate [cytosol] + Reduced glutathione [cytosol] + prostaglandin-d1 [extracellular space] <-> Bicarbonate [extracellular space] + Reduced glutathione [extracellular space] + prostaglandin-d1 [cytosol]
   Genes: SLCO2A1
   Evidence: PMID 11076394, 11076396, 14579113

167. Organic anion transporter 5 Utilized transport
   prostaglandin-d1 [extracellular space] <-> prostaglandin-d1 [cytosol]
   Genes: SLC22A10
   Evidence: PMID 11023036, 12739169, 12856180, 12883891, 1554704, 18021224, 4553030, 793184, 8725559, 8781017

168. Resistance-Nodulation-Cell Division (RND) TCDB:2.A.60.1.2
   Bicarbonate [cytosol] + Reduced glutathione [cytosol] + prostaglandin D2(1-) [extracellular space] <-> Bicarbonate [extracellular space] + Reduced glutathione [extracellular space] + prostaglandin D2(1-) [cytosol]
   Genes: SLCO2A1
   Evidence: PMID 11076394, 11076396, 14579113

169. Resistance-Nodulation-Cell Division (RND) TCDB:2.A.60.1.2
   Bicarbonate [cytosol] + Reduced glutathione [cytosol] + prostaglandin-d3 [extracellular space] <-> Bicarbonate [extracellular space] + Reduced glutathione [extracellular space] + prostaglandin-d3 [cytosol]
   Genes: SLCO2A1
   Evidence: PMID 11076394, 11076396, 14579113

170. Organic anion transporter 5 Utilized transport
   prostaglandin-d3 [extracellular space] <-> prostaglandin-d3 [cytosol]
   Genes: SLC22A10
   Evidence: PMID 11023036, 12739169, 12856180, 12883891, 1554704, 18021224, 4553030, 793184, 8725559, 8781017

171. Resistance-Nodulation-Cell Division (RND) TCDB:2.A.60.1.2
   Bicarbonate [cytosol] + Reduced glutathione [cytosol] + prostaglandin E1(1-) [extracellular space] <-> Bicarbonate [extracellular space] + prostaglandin E1(1-) [cytosol] + Reduced glutathione [extracellular space]
   Genes: SLCO2A1
   Evidence: PMID 11076394, 11076396, 14579113

172. Resistance-Nodulation-Cell Division (RND) TCDB:2.A.60.1.2
   Bicarbonate [cytosol] + Reduced glutathione [cytosol] + prostaglandin-e3 [extracellular space] <-> Bicarbonate [extracellular space] + Reduced glutathione [extracellular space] + prostaglandin-e3 [cytosol]
   Genes: SLCO2A1
   Evidence: PMID 11076394, 11076396, 14579113

173. Organic anion transporter 5 Utilized transport
   prostaglandin-e3 [extracellular space] <-> prostaglandin-e3 [cytosol]
   Genes: SLC22A10
   Evidence: PMID 11023036, 12739169, 12856180, 12883891, 1554704, 18021224, 4553030, 793184, 8725559, 8781017

174. Resistance-Nodulation-Cell Division (RND) TCDB:2.A.60.1.2
   Bicarbonate [cytosol] + Reduced glutathione [cytosol] + prostaglandin-f1alpha [extracellular space] <-> Bicarbonate [extracellular space] + Reduced glutathione [extracellular space] + prostaglandin-f1alpha [cytosol]
   Genes: SLCO2A1
   Evidence: PMID 11076394, 11076396, 14579113

175. Organic anion transporter 5 Utilized transport
   prostaglandin-f1alpha [extracellular space] <-> prostaglandin-f1alpha [cytosol]
   Genes: SLC22A10
   Evidence: PMID 11023036, 12739169, 12856180, 12883891, 1554704, 18021224, 4553030, 793184, 8725559, 8781017

176. Resistance-Nodulation-Cell Division (RND) TCDB:2.A.60.1.2
   Bicarbonate [cytosol] + Reduced glutathione [cytosol] + prostaglandin F2alpha(1-) [extracellular space] <-> Bicarbonate [extracellular space] + prostaglandin F2alpha(1-) [cytosol] + Reduced glutathione [extracellular space]
   Genes: SLCO2A1
   Evidence: PMID 11076394, 11076396, 14579113

177. Resistance-Nodulation-Cell Division (RND) TCDB:2.A.60.1.2
   Bicarbonate [cytosol] + Reduced glutathione [cytosol] + prostaglandin-f2beta [extracellular space] <-> Bicarbonate [extracellular space] + Reduced glutathione [extracellular space] + prostaglandin-f2beta [cytosol]
   Genes: SLCO2A1
   Evidence: PMID 11076394, 11076396, 14579113

178. Organic anion transporter 5 Utilized transport
   prostaglandin-f2beta [extracellular space] <-> prostaglandin-f2beta [cytosol]
   Genes: SLC22A10
   Evidence: PMID 11023036, 12739169, 12856180, 12883891, 1554704, 18021224, 4553030, 793184, 8725559, 8781017

179. Resistance-Nodulation-Cell Division (RND) TCDB:2.A.60.1.2
   Bicarbonate [cytosol] + Reduced glutathione [cytosol] + prostaglandin-g2 [extracellular space] <-> Bicarbonate [extracellular space] + Reduced glutathione [extracellular space] + prostaglandin-g2 [cytosol]
   Genes: SLCO2A1
   Evidence: PMID 11076394, 11076396, 14579113

180. Organic anion transporter 5 Utilized transport
   prostaglandin-g2 [extracellular space] <-> prostaglandin-g2 [cytosol]
   Genes: SLC22A10
   Evidence: PMID 11023036, 12739169, 12856180, 12883891, 1554704, 18021224, 4553030, 793184, 8725559, 8781017

181. Resistance-Nodulation-Cell Division (RND) TCDB:2.A.60.1.2
   Bicarbonate [cytosol] + Reduced glutathione [cytosol] + prostaglandin H2(1-) [extracellular space] <-> Bicarbonate [extracellular space] + Reduced glutathione [extracellular space] + prostaglandin H2(1-) [cytosol]
   Genes: SLCO2A1
   Evidence: PMID 11076394, 11076396, 14579113

182. Resistance-Nodulation-Cell Division (RND) TCDB:2.A.60.1.2
   Bicarbonate [cytosol] + Reduced glutathione [cytosol] + prostaglandin I2(1-) [extracellular space] <-> Bicarbonate [extracellular space] + Reduced glutathione [extracellular space] + prostaglandin I2(1-) [cytosol]
   Genes: SLCO2A1
   Evidence: PMID 11076394, 11076396, 14579113

183. dehydroepiandrosterone sulfate transport via bicarbonate countertransport
   Bicarbonate [cytosol] + 3beta-hydroxyandrost-5-en-17-one 3-sulfate(1-) [extracellular space] <-> Bicarbonate [extracellular space] + 3beta-hydroxyandrost-5-en-17-one 3-sulfate(1-) [cytosol]
   Genes: (SLCO2B1) or (SLCO1A2) or (SLCO1B3) or (SLCO1B1)
   Evidence: PMID 12507753, 9007731, 9334206

184. Organic anion transporter 5 Utilized transport
   3beta-hydroxyandrost-5-en-17-one 3-sulfate(1-) [extracellular space] <-> 3beta-hydroxyandrost-5-en-17-one 3-sulfate(1-) [cytosol]
   Genes: SLC22A10
   Evidence: PMID 11023036, 12739169, 12856180, 12883891, 1554704, 18021224, 4553030, 793184, 8725559, 8781017

185. estradiol glucuronide transport via bicarbonate countertransport
   Bicarbonate [cytosol] + 17beta-estradiol 3-glucosiduronic acid [extracellular space] <-> Bicarbonate [extracellular space] + 17beta-estradiol 3-glucosiduronic acid [cytosol]
   Genes: (SLCO1B3) or (SLCO4A1) or (SLCO1B1) or (SLCO1A2) or (SLCO1C1)
   Evidence: PMID 12507753, 9007731, 9334206

186. 17-beta-D-glucuronide transport (ATP-dependent)
   H2O [cytosol] + ATP [cytosol] + 17beta-estradiol 3-glucosiduronic acid [cytosol] -> ADP [cytosol] + H+ [cytosol] + phosphate [cytosol] + 17beta-estradiol 3-glucosiduronic acid [extracellular space]
   Genes: ABCC4
   Evidence: PMID 11447229, 12637526, 12835412

187. bicarbonate transport (Cl-/HCO3- exchange)
   Bicarbonate [extracellular space] + Chloride [cytosol] <-> Bicarbonate [cytosol] + Chloride [extracellular space]
   Genes: (SLC4A2) or (SLC4A9) or (SLC4A1) or (SLC4A3) or (SLC4A3)
   Evidence: PMID 11302728, 12027221, 14722772

188. chloride transport via formate countertransport
   Chloride [extracellular space] + 2 Formate [cytosol] -> Chloride [cytosol] + 2 Formate [extracellular space]
   Genes: SLC26A4
   Evidence: PMID 12759755

189. glycine reversible transport via sodium and chloride symport (2:1:1)
   2 Sodium [extracellular space] + Glycine [extracellular space] + Chloride [extracellular space] <-> 2 Sodium [cytosol] + Glycine [cytosol] + Chloride [cytosol]
   Genes: (SLC6A9) or (SLC6A9)
   Evidence: PMID 12719981

190. K+-Cl- cotransporter (NH4+)
   Ammonium [extracellular space] + Chloride [extracellular space] <-> Ammonium [cytosol] + Chloride [cytosol]
   Genes: (SLC12A4) or (SLC12A7) or (SLC12A6)
   Evidence: PMID 10187864, 10347194, 10600773, 121106695, 12657561, 8663127

191. K+-Cl- cotransport
   potassium [extracellular space] + Chloride [extracellular space] <-> potassium [cytosol] + Chloride [cytosol]
   Genes: (SLC12A7) or (SLC12A5) or (SLC12A6) or (SLC12A4)
   Evidence: PMID 10187864, 10347194, 10600773, 121106695, 12657561, 12739168, 8663127

192. bicarbonate transport (HCl/NaHCO3 exchange)
   H+ [cytosol] + Bicarbonate [extracellular space] + Sodium [extracellular space] + Chloride [cytosol] <-> H+ [extracellular space] + Bicarbonate [cytosol] + Sodium [cytosol] + Chloride [extracellular space]
   Genes: (SLC4A8) or (SLC4A10)
   Evidence: PMID 14722772

193. chloride transport via bicarbonate countertransport (2:1)
   Bicarbonate [cytosol] + 2 Chloride [extracellular space] -> Bicarbonate [extracellular space] + 2 Chloride [cytosol]
   Genes: (SLC26A6) or (SLC26A6) or (SLC26A6)
   Evidence: PMID 12759755

194. Na+-K+-Cl- cotransport (NH4+)
   Sodium [extracellular space] + Ammonium [extracellular space] + 2 Chloride [extracellular space] <-> Ammonium [cytosol] + Sodium [cytosol] + 2 Chloride [cytosol]
   Genes: (SLC12A1) or (SLC12A2)
   Evidence: PMID 10617769, 12657561, 12739168, 7629105, 8640224

195. Na+-K+-Cl- cotransport
   Sodium [extracellular space] + potassium [extracellular space] + 2 Chloride [extracellular space] <-> Sodium [cytosol] + potassium [cytosol] + 2 Chloride [cytosol]
   Genes: (SLC12A1) or (SLC12A2)
   Evidence: PMID 10617769, 12657561, 12739168, 7629105, 8640224

196. sulfate transport via chloride countertransport (2:1)
   Chloride [cytosol] + 2 sulfate [extracellular space] -> Chloride [extracellular space] + 2 sulfate [cytosol]
   Genes: (SLC26A6) or (SLC26A6) or (SLC26A6)
   Evidence: PMID 12759755

197. chloride transport via iodide countertransport
   Chloride [extracellular space] + 2 iodide [cytosol] -> Chloride [cytosol] + 2 iodide [extracellular space]
   Genes: SLC26A4
   Evidence: PMID 12759755

198. Major Facilitator(MFS) TCDB:2.A.1.14.6
   Chloride [extracellular space] <-> Chloride [cytosol]
   Genes: SLC17A1
   Evidence: PMID 12811560

199. glycine reversible transport via sodium and chloride symport (3:1:1)
   3 Sodium [extracellular space] + Glycine [extracellular space] + Chloride [extracellular space] <-> 3 Sodium [cytosol] + Glycine [cytosol] + Chloride [cytosol]
   Genes: SLC6A5
   Evidence: PMID 12719981

200. D-alanine/glycine reversible exchange
   D-alanine [extracellular space] + Glycine [cytosol] <-> D-alanine [cytosol] + Glycine [extracellular space]
   Genes: (SLC7A10) and (SLC3A2)
   Evidence: PMID 10734121, 10863037, 14770310

201. L-alanine/glutamine reversible exchange
   D-alanine [extracellular space] + L-glutamine [cytosol] <-> D-alanine [cytosol] + L-glutamine [extracellular space]
   Genes: (SLC7A10) and (SLC3A2)
   Evidence: PMID 10734121, 10863037, 14770310

202. D-alanine transport via proton symport
   H+ [extracellular space] + D-alanine [extracellular space] <-> H+ [cytosol] + D-alanine [cytosol]
   Genes: SLC36A1
   Evidence: PMID 11390972, 11959859

203. exit of D-alanine from the enterocytes
   D-alanine [cytosol] -> D-alanine [extracellular space]
   Note: no specific transporter for exit of D-alanine could be found, so diffusion mechanism is assumed.

204. L-alanine/glutamine reversible exchange
   L-alanine [extracellular space] + L-glutamine [cytosol] <-> L-alanine [cytosol] + L-glutamine [extracellular space]
   Genes: (SLC3A2) and (SLC7A10)
   Evidence: PMID 10734121, 10863037, 14770310

205. L-alanine/glycine reversible exchange
   L-alanine [extracellular space] + Glycine [cytosol] <-> L-alanine [cytosol] + Glycine [extracellular space]
   Genes: (SLC7A10) and (SLC3A2)
   Evidence: PMID 10734121, 10863037, 14770310

206. L-alanine reversible transport via proton symport
   H+ [extracellular space] + L-alanine [extracellular space] <-> H+ [cytosol] + L-alanine [cytosol]
   Genes: SLC36A2 or SLC36A1
   Evidence: PMID 11390972, 11959859

207. Alanine transport (Na, H coupled)
   H+ [cytosol] + 2 Sodium [extracellular space] + L-alanine [extracellular space] <-> H+ [extracellular space] + 2 Sodium [cytosol] + L-alanine [cytosol]
   Genes: (SLC38A5) or (SLC38A3)
   Evidence: PMID 10823827, 12845534
   Note: SAB based om PMID 10823827

208. L-alanine/L-asparagine Na-dependent exchange (Asn-L in)
   Sodium [extracellular space] + L-alanine [cytosol] + L-asparagine [extracellular space] -> Sodium [cytosol] + L-alanine [extracellular space] + L-asparagine [cytosol]
   Genes: SLC1A5
   Evidence: PMID 14530974
   Note: SAB  see Kanai and Hediger 2004 (2003), PMID 14530974

209. L-alanine/L-asparagine Na-dependent exchange (Ala-L in)
   Sodium [extracellular space] + L-alanine [extracellular space] + L-asparagine [cytosol] -> Sodium [cytosol] + L-alanine [cytosol] + L-asparagine [extracellular space]
   Genes: SLC1A5
   Evidence: PMID 14530974
   Note: SAB  see Kanai and Hediger 2004 (2003), PMID 14530974

210. L-alanine/L-cysteine Na-dependent exchange (Cys-L in)
   Sodium [extracellular space] + L-alanine [cytosol] + L-cysteine [extracellular space] -> Sodium [cytosol] + L-alanine [extracellular space] + L-cysteine [cytosol]
   Genes: (SLC1A4) or (SLC1A5)
   Evidence: PMID 14530974
   Note: SAB  see Kanai and Hediger 2004 (2003), PMID 14530974

211. L-alanine/L-cysteine Na-dependent exchange (Ala-L in)
   Sodium [extracellular space] + L-alanine [extracellular space] + L-cysteine [cytosol] -> Sodium [cytosol] + L-alanine [cytosol] + L-cysteine [extracellular space]
   Genes: (SLC1A4) or (SLC1A5)
   Evidence: PMID 14530974
   Note: SAB  see Kanai and Hediger 2004 (2003), PMID 14530974

212. L-alanine/L-glutamine Na-dependent exchange (Gln-L in)
   Sodium [extracellular space] + L-alanine [cytosol] + L-glutamine [extracellular space] -> Sodium [cytosol] + L-alanine [extracellular space] + L-glutamine [cytosol]
   Genes: SLC1A5
   Evidence: PMID 14530974
   Note: SAB  see Kanai and Hediger 2004 (2003), PMID 14530974

213. L-alanine/L-glutamine Na-dependent exchange (Ala-L in)
   Sodium [extracellular space] + L-alanine [extracellular space] + L-glutamine [cytosol] -> Sodium [cytosol] + L-alanine [cytosol] + L-glutamine [extracellular space]
   Genes: SLC1A5
   Evidence: PMID 14530974
   Note: SAB  see Kanai and Hediger 2004 (2003), PMID 14530974

214. L-alanine/L-serine Na-dependent exchange (Ser-L in)
   Sodium [extracellular space] + L-alanine [cytosol] + L-serine [extracellular space] -> Sodium [cytosol] + L-alanine [extracellular space] + L-serine [cytosol]
   Genes: (SLC1A4) or (SLC1A5)
   Evidence: PMID 14530974
   Note: SAB  see Kanai and Hediger 2004 (2003), PMID 14530974

215. L-alanine/L-serine Na-dependent exchange (Ala-L in)
   Sodium [extracellular space] + L-alanine [extracellular space] + L-serine [cytosol] -> Sodium [cytosol] + L-alanine [cytosol] + L-serine [extracellular space]
   Genes: (SLC1A4) or (SLC1A5)
   Evidence: PMID 14530974
   Note: SAB  see Kanai and Hediger 2004 (2003), PMID 14530974

216. L-alanine/L-threonine Na-dependent exchange (Thr-L in)
   Sodium [extracellular space] + L-alanine [cytosol] + L-threonine [extracellular space] -> Sodium [cytosol] + L-alanine [extracellular space] + L-threonine [cytosol]
   Genes: (SLC1A4) or (SLC1A5)
   Evidence: PMID 14530974
   Note: SAB  see Kanai and Hediger 2004 (2003), PMID 14530974

217. Alanine-Sodium symporter
   Sodium [extracellular space] + L-alanine [extracellular space] -> Sodium [cytosol] + L-alanine [cytosol]
   Genes: (SLC38A2) or (SLC7A2) or (SLC6A14) or (SLC7A1) or (SLC38A1) or (SLC38A4) or (SLC7A3) or ((SLC6A19) and (CLTRN or ACE2))
   Evidence: PMID 10747860, 10891391, 10930503, 11325958, 11342143, 11414754, 11591158, 11891586, 12049641, 1348489, 14770310, 7534987, 8954799
   Note: tv Mendz pg. 201 Reversibility is unclear.

218. Amino Acid-Polyamine-Organocation (APC) TCDB:2.A.3.8.1
   L-alanine [extracellular space] + L-serine [cytosol] <-> L-alanine [cytosol] + L-serine [extracellular space]
   Genes: SLC7A5
   Evidence: PMID 14770309, 14770310

219. Amino Acid-Polyamine-Organocation (APC) TCDB:2.A.3.8.1
   L-alanine [extracellular space] + L-methionine [cytosol] <-> L-alanine [cytosol] + L-methionine [extracellular space]
   Genes: SLC7A5
   Evidence: PMID 14770309, 14770310

220. Amino Acid-Polyamine-Organocation (APC) TCDB:2.A.3.8.1
   L-alanine [extracellular space] + L-tryptophan [cytosol] <-> L-alanine [cytosol] + L-tryptophan [extracellular space]
   Genes: SLC7A5
   Evidence: PMID 14770309, 14770310

221. Amino Acid-Polyamine-Organocation (APC) TCDB:2.A.3.8.1
   L-alanine [extracellular space] + L-phenylalanine [cytosol] <-> L-alanine [cytosol] + L-phenylalanine [extracellular space]
   Genes: SLC7A5
   Evidence: PMID 14770309, 14770310

222. Amino Acid-Polyamine-Organocation (APC) TCDB:2.A.3.8.1
   L-alanine [extracellular space] + L-tyrosine [cytosol] <-> L-alanine [cytosol] + L-tyrosine [extracellular space]
   Genes: SLC7A5
   Evidence: PMID 14770309, 14770310

223. Amino Acid-Polyamine-Organocation (APC) TCDB:2.A.3.8.1
   L-alanine [extracellular space] + L-cysteine [cytosol] <-> L-alanine [cytosol] + L-cysteine [extracellular space]
   Genes: SLC7A5
   Evidence: PMID 14770309, 14770310

224. Amino Acid-Polyamine-Organocation (APC) TCDB:2.A.3.8.1
   L-alanine [extracellular space] + L-leucine [cytosol] <-> L-alanine [cytosol] + L-leucine [extracellular space]
   Genes: SLC7A5
   Evidence: PMID 14770309, 14770310

225. Amino Acid-Polyamine-Organocation (APC) TCDB:2.A.3.8.1
   L-alanine [extracellular space] + L-proline [cytosol] <-> L-alanine [cytosol] + L-proline [extracellular space]
   Genes: SLC7A5
   Evidence: PMID 14770309, 14770310

226. Amino Acid-Polyamine-Organocation (APC) TCDB:2.A.3.8.1
   L-alanine [extracellular space] + L-asparagine [cytosol] <-> L-alanine [cytosol] + L-asparagine [extracellular space]
   Genes: SLC7A5
   Evidence: PMID 14770309, 14770310

227. Amino Acid-Polyamine-Organocation (APC) TCDB:2.A.3.8.1
   L-alanine [extracellular space] + L-valine [cytosol] <-> L-alanine [cytosol] + L-valine [extracellular space]
   Genes: SLC7A5
   Evidence: PMID 14770309, 14770310

228. Amino Acid-Polyamine-Organocation (APC) TCDB:2.A.3.8.1
   L-alanine [extracellular space] + L-threonine [cytosol] <-> L-alanine [cytosol] + L-threonine [extracellular space]
   Genes: SLC7A5
   Evidence: PMID 14770309, 14770310

229. Amino Acid-Polyamine-Organocation (APC) TCDB:2.A.3.8.1
   L-alanine [extracellular space] + L-homoserine [cytosol] <-> L-alanine [cytosol] + L-homoserine [extracellular space]
   Genes: SLC7A5
   Evidence: PMID 14770309, 14770310

230. Amino Acid-Polyamine-Organocation (APC) TCDB:2.A.3.8.1
   L-alanine [extracellular space] + L-isoleucine [cytosol] <-> L-alanine [cytosol] + L-isoleucine [extracellular space]
   Genes: SLC7A5
   Evidence: PMID 14770309, 14770310

231. Y+LAT2 Utilized transport
   Sodium [extracellular space] + L-alanine [cytosol] + Glycine [extracellular space] -> Sodium [cytosol] + L-alanine [extracellular space] + Glycine [cytosol]
   Genes: SLC7A6
   Evidence: PMID 14770309, 14770310

232. L-alanine/L-threonine Na-dependent exchange (Ala-L in)
   Sodium [extracellular space] + L-alanine [extracellular space] + L-threonine [cytosol] -> Sodium [cytosol] + L-alanine [cytosol] + L-threonine [extracellular space]
   Genes: (SLC1A4) or (SLC1A5)
   Evidence: PMID 14530974
   Note: SAB  see Kanai and Hediger 2004 (2003), PMID 14530974

233. Y+LAT2 Utilized transport
   Sodium [extracellular space] + L-alanine [cytosol] + L-methionine [extracellular space] -> Sodium [cytosol] + L-alanine [extracellular space] + L-methionine [cytosol]
   Genes: SLC7A6
   Evidence: PMID 14770309, 14770310

234. Y+LAT2 Utilized transport
   Sodium [extracellular space] + L-alanine [extracellular space] + Glycine [cytosol] -> Sodium [cytosol] + L-alanine [cytosol] + Glycine [extracellular space]
   Genes: SLC7A6
   Evidence: PMID 14770309, 14770310

235. Y+LAT2 Utilized transport
   Sodium [extracellular space] + L-alanine [cytosol] + L-tryptophan [extracellular space] -> Sodium [cytosol] + L-alanine [extracellular space] + L-tryptophan [cytosol]
   Genes: SLC7A6
   Evidence: PMID 14770309, 14770310

236. Y+LAT2 Utilized transport
   Sodium [extracellular space] + L-alanine [extracellular space] + L-methionine [cytosol] -> Sodium [cytosol] + L-alanine [cytosol] + L-methionine [extracellular space]
   Genes: SLC7A6
   Evidence: PMID 14770309, 14770310

237. Y+LAT2 Utilized transport
   Sodium [extracellular space] + L-alanine [cytosol] + L-phenylalanine [extracellular space] -> Sodium [cytosol] + L-alanine [extracellular space] + L-phenylalanine [cytosol]
   Genes: SLC7A6
   Evidence: PMID 14770309, 14770310

238. Y+LAT2 Utilized transport
   Sodium [extracellular space] + L-alanine [extracellular space] + L-tryptophan [cytosol] -> Sodium [cytosol] + L-alanine [cytosol] + L-tryptophan [extracellular space]
   Genes: SLC7A6
   Evidence: PMID 14770309, 14770310

239. Y+LAT2 Utilized transport
   Sodium [extracellular space] + L-alanine [cytosol] + L-tyrosine [extracellular space] -> Sodium [cytosol] + L-alanine [extracellular space] + L-tyrosine [cytosol]
   Genes: SLC7A6
   Evidence: PMID 14770309, 14770310

240. Y+LAT2 Utilized transport
   Sodium [extracellular space] + L-alanine [extracellular space] + L-phenylalanine [cytosol] -> Sodium [cytosol] + L-alanine [cytosol] + L-phenylalanine [extracellular space]
   Genes: SLC7A6
   Evidence: PMID 14770309, 14770310

241. Y+LAT2 Utilized transport
   Sodium [extracellular space] + L-alanine [cytosol] + L-leucine [extracellular space] -> Sodium [cytosol] + L-alanine [extracellular space] + L-leucine [cytosol]
   Genes: SLC7A6
   Evidence: PMID 14770309, 14770310

242. Y+LAT2 Utilized transport
   Sodium [extracellular space] + L-alanine [extracellular space] + L-tyrosine [cytosol] -> Sodium [cytosol] + L-alanine [cytosol] + L-tyrosine [extracellular space]
   Genes: SLC7A6
   Evidence: PMID 14770309, 14770310

243. Y+LAT2 Utilized transport
   Sodium [extracellular space] + L-alanine [cytosol] + L-proline [extracellular space] -> Sodium [cytosol] + L-alanine [extracellular space] + L-proline [cytosol]
   Genes: SLC7A6
   Evidence: PMID 14770309, 14770310

244. Y+LAT2 Utilized transport
   Sodium [extracellular space] + L-alanine [extracellular space] + L-leucine [cytosol] -> Sodium [cytosol] + L-alanine [cytosol] + L-leucine [extracellular space]
   Genes: SLC7A6
   Evidence: PMID 14770309, 14770310

245. Y+LAT2 Utilized transport
   Sodium [extracellular space] + L-alanine [cytosol] + L-valine [extracellular space] -> Sodium [cytosol] + L-alanine [extracellular space] + L-valine [cytosol]
   Genes: SLC7A6
   Evidence: PMID 14770309, 14770310

246. Y+LAT2 Utilized transport
   Sodium [extracellular space] + L-alanine [extracellular space] + L-proline [cytosol] -> Sodium [cytosol] + L-alanine [cytosol] + L-proline [extracellular space]
   Genes: SLC7A6
   Evidence: PMID 14770309, 14770310

247. Y+LAT2 Utilized transport
   Sodium [extracellular space] + L-alanine [cytosol] + L-homoserine [extracellular space] -> Sodium [cytosol] + L-alanine [extracellular space] + L-homoserine [cytosol]
   Genes: SLC7A6
   Evidence: PMID 14770309, 14770310

248. Y+LAT2 Utilized transport
   Sodium [extracellular space] + L-alanine [extracellular space] + L-valine [cytosol] -> Sodium [cytosol] + L-alanine [cytosol] + L-valine [extracellular space]
   Genes: SLC7A6
   Evidence: PMID 14770309, 14770310

249. Y+LAT2 Utilized transport
   Sodium [extracellular space] + L-alanine [cytosol] + L-isoleucine [extracellular space] -> Sodium [cytosol] + L-alanine [extracellular space] + L-isoleucine [cytosol]
   Genes: SLC7A6
   Evidence: PMID 14770309, 14770310

250. Y+LAT2 Utilized transport
   Sodium [extracellular space] + L-alanine [extracellular space] + L-homoserine [cytosol] -> Sodium [cytosol] + L-alanine [cytosol] + L-homoserine [extracellular space]
   Genes: SLC7A6
   Evidence: PMID 14770309, 14770310

251. Amino Acid-Polyamine-Organocation (APC) TCDB:2.A.3.8.15
   L-alanine [cytosol] + L-lysinium(1+) [extracellular space] -> L-alanine [extracellular space] + L-lysinium(1+) [cytosol]
   Genes: SLC7A9
   Evidence: PMID 14770309, 14770310

252. Y+LAT2 Utilized transport
   Sodium [extracellular space] + L-alanine [extracellular space] + L-isoleucine [cytosol] -> Sodium [cytosol] + L-alanine [cytosol] + L-isoleucine [extracellular space]
   Genes: SLC7A6
   Evidence: PMID 14770309, 14770310

253. Amino Acid-Polyamine-Organocation (APC) TCDB:2.A.3.8.15
   L-alanine [cytosol] + L-argininium(1+) [extracellular space] -> L-alanine [extracellular space] + L-argininium(1+) [cytosol]
   Genes: SLC7A9
   Evidence: PMID 14770309, 14770310

254. Y+LAT2 Utilized transport
   Sodium [extracellular space] + L-alanine [extracellular space] + L-lysinium(1+) [cytosol] -> Sodium [cytosol] + L-alanine [cytosol] + L-lysinium(1+) [extracellular space]
   Genes: SLC7A6
   Evidence: PMID 14770309, 14770310

255. Amino Acid-Polyamine-Organocation (APC) TCDB:2.A.3.8.15
   L-alanine [cytosol] + L-histidine [extracellular space] -> L-alanine [extracellular space] + L-histidine [cytosol]
   Genes: SLC7A9
   Evidence: PMID 14770309, 14770310

256. Y+LAT2 Utilized transport
   Sodium [extracellular space] + L-alanine [extracellular space] + L-argininium(1+) [cytosol] -> Sodium [cytosol] + L-alanine [cytosol] + L-argininium(1+) [extracellular space]
   Genes: SLC7A6
   Evidence: PMID 14770309, 14770310

257. Amino Acid-Polyamine-Organocation (APC) TCDB:2.A.3.8.15
   L-alanine [cytosol] + L-citrulline [extracellular space] -> L-alanine [extracellular space] + L-citrulline [cytosol]
   Genes: SLC7A9
   Evidence: PMID 14770309, 14770310

258. Y+LAT2 Utilized transport
   Sodium [extracellular space] + Ornithine [cytosol] + L-alanine [extracellular space] -> Sodium [cytosol] + L-alanine [cytosol] + Ornithine [extracellular space]
   Genes: SLC7A6
   Evidence: PMID 14770309, 14770310

259. Hydrolysis of Alanylalanine
   H2O + D-Alanyl-D-alanine <-> 2 L-alanine  (cytosol)
   Genes: CNDP1 or CNDP2
   Evidence: PMID 6993048, 4919261, 20178671, 12473676
   Note: Dipeptides and tripeptides enter the brush border of the intestinal mucosal cells, where they are hydrolyzed to free amino acids, which are then transported into hepatic portal vein. Peptides entering by transcellular or paracellular mechanisms elicit allergic reactions to food (Robert K. Murray, David A. Bender, Kathleen M. Botham, Peter J. kennelly, Victor W. Rodwell, P. Anthony Weil (2009) 28th edition, Harper's illustrated biochemistry,Mc Graw Hill, page 462). formation and hydrolysis of diglycine is a reversible process (David L. Nelson, Michael M. Cox, Lehniniger principles of biochemist

260. transport of L-Cystine into the cell in exchange for L-Alanine by b0,+AT transporter at the apical surfaces of the membranes of small intestine and renal cells.
   L-alanine [cytosol] + L-cystine [extracellular space] -> L-alanine [extracellular space] + L-cystine [cytosol]
   Genes: SLC7A9 and SLC3A1
   Evidence: PMID 10958334, 19184091, 18195088, 11546643
   Note: sodium independant antiport transport system, exchanges di-basic amino acids into the cells and neutral amino acids out of the cell. Located on the apical surfaces of transporting epithelia. Cellular localization being small intestine, kidney (proximal tubule), lung, placenta, brain and thymus. Requires the heterodimerization with rBAT glycoprotein. (PMID: 10958334).

261. Y+LAT2 Utilized transport
   Sodium [extracellular space] + L-alanine [extracellular space] + L-histidine [cytosol] -> Sodium [cytosol] + L-alanine [cytosol] + L-histidine [extracellular space]
   Genes: SLC7A6
   Evidence: PMID 14770309, 14770310

262. transport of L-Ornithine into the cell in exchange for L-Alanine by b0,+AT transporter at the apical surfaces of the membranes of small intestine and renal cells.
   L-alanine [cytosol] + Ornithine [extracellular space] -> Ornithine [cytosol] + L-alanine [extracellular space]
   Genes: SLC7A9 and SLC3A1
   Evidence: PMID 10958334, 19184091, 18195088, 11546643
   Note: sodium independant antiport transport system, exchanges di-basic amino acids into the cells and neutral amino acids out of the cell. Located on the apical surfaces of transporting epithelia. Cellular localization being small intestine, kidney (proximal tubule), lung, placenta, brain and thymus. Requires the heterodimerization with rBAT glycoprotein. (PMID: 10958334).

263. Y+LAT2 Utilized transport
   Sodium [extracellular space] + L-alanine [extracellular space] + L-citrulline [cytosol] -> Sodium [cytosol] + L-alanine [cytosol] + L-citrulline [extracellular space]
   Genes: SLC7A6
   Evidence: PMID 14770309, 14770310

264. Amino Acid-Polyamine-Organocation (APC) TCDB:2.A.3.3.2
   L-citrulline [cytosol] <-> L-citrulline [extracellular space]
   Genes: SLC7A2
   Evidence: PMID 10049700, 10072483, 10391915, 10574970, 11004451, 11311135, 11389679, 11557028, 11564694, 11742812, 11827462, 12117417, 12824232, 12883891, 14574404, 14770310, 15465786, 16082501, 16288981, 17466261, 1904693, 4424190, 6432599, 7690540, 7718542, 9751058, 9759917, 9868191

265. Amino Acid-Polyamine-Organocation (APC) TCDB:2.A.3.8.15
   L-citrulline [cytosol] + Ornithine [extracellular space] <-> Ornithine [cytosol] + L-citrulline [extracellular space]
   Genes: SLC7A9
   Evidence: PMID 14770309, 14770310

266. Y+LAT2 Utilized transport
   L-lysinium(1+) [extracellular space] + L-citrulline [cytosol] <-> L-lysinium(1+) [cytosol] + L-citrulline [extracellular space]
   Genes: SLC7A6
   Evidence: PMID 14770309, 14770310

267. Y+LAT2 Utilized transport
   L-argininium(1+) [extracellular space] + L-citrulline [cytosol] <-> L-argininium(1+) [cytosol] + L-citrulline [extracellular space]
   Genes: SLC7A6
   Evidence: PMID 14770309, 14770310

268. Y+LAT2 Utilized transport
   Ornithine [cytosol] + L-argininium(1+) [extracellular space] <-> L-argininium(1+) [cytosol] + Ornithine [extracellular space]
   Genes: SLC7A6
   Evidence: PMID 14770309, 14770310

269. Y+LAT2 Utilized transport
   L-argininium(1+) [extracellular space] + L-histidine [cytosol] <-> L-argininium(1+) [cytosol] + L-histidine [extracellular space]
   Genes: SLC7A6
   Evidence: PMID 14770309, 14770310